# Cardiolipin Biosynthesis CL(10:0/15:1(11Z)/16:1(9Z)/27:1(9Z)) (SMP0004160, PW004958)

Organism: Saccharomyces cerevisiae
Category: Metabolite Pathway / Metabolic

## Summary
The biosynthesis of cardiolipin (CL) begins in the endoplasmic reticulum. Glycerone phosphate interacts with an NADPH resulting in the release of NADP and glycerol 3-phosphate. Glycerol 3-phosphate reacts with glycerol-3-phosphate O-acyltransferase resulting in the release of 1-acyl-sn-glycerol 3-phosphate (lysophosphatidic acid or LysoPA). The resulting compound reacts with an acyl-CoA via lysophosphatidate acyltransferase, resulting in the release of a phosphatidic acid (PA or 1,2-diacyl-sn-glycerol 3-phosphate). Phosphatidic acid is transported to the mitochondrial outer membrane. Once in, it gets transported into the mitochondrial inner membrane. The phosphatidic acid reacts with cytidine triphosphate through a phosphatidate cytidyltransferase resulting in the release of a CDP-diacylglycerol (CDP-DG). The resulting compound reacts with a glycerol 3-phosphate through a CDP-diacylglycerol-glycerol-3-phosphate 3-phosphatidyltransferase resulting in the release of cytidine monophosphate and phosphatidylglycerophosphate (PGP). PGP reacts with phosphatidylglycerophosphatase GEP4 resulting in the release of phosphatidylglycerol (PG). PG reacts with a CDP-DG through a cardiolipin synthase resulting in the release of CL and cytidine monophosphate. Cardiolipin remodelling begins with the removal of an acyl chain to form 1-monolysocardiolipin (1-MLCL) via the lipase Cld1p. This is followed by the enzyme Taz1p transferring an acyl chain from a phospholipid (e.g. phosphatidylcholine) to reform cardiolipin.

## Proteins
Glycerol-3-phosphate O-acyltransferase 2 (GPT2, P36148); Glycerol-3-phosphate O-acyltransferase 1 (SCT1, P32784); acyl-CoA:lyso-phospholipid acyltransferase (ALE1, Q08548); Probable 1-acyl-sn-glycerol-3-phosphate acyltransferase (SLC1, P33333); Lipase 4 (TGL4, P36165); Lysophosphatidic acid:oleoyl-CoA acyltransferase 1 (LOA1, Q06508); Lipase 5 (TGL5, Q12043); CDP-diacylglycerol--glycerol-3-phosphate 3-phosphatidyltransferase (PGS1, P25578); Phosphatidate cytidylyltransferase, mitochondrial (TAM41, P53230); Phosphatidylglycerophosphatase GEP4, mitochondrial (GEP4, P38812); Protein UPS1, mitochondrial (UPS1, Q05776); Mitochondrial distribution and morphology protein 34 (MDM34, P53083); Phosphatidate cytidylyltransferase (CDS1, P38221); Mitochondrial distribution and morphology protein 35 (MDM35, O60200); Maintenance of mitochondrial morphology protein 1 (MMM1, P41800); Mitochondrial distribution and morphology protein 10 (MDM10, P18409); Mitochondrial distribution and morphology protein 12 (MDM12, Q92328); Cardiolipin synthase (CMP-forming) (CRD1, Q07560); lipase Cldp1 (CENPK1137D_3078, N1P9W4); transacylase Taz1p (CENPK1137D_1833, N1NWI7)

## Metabolites
(2E)-Hexadecenoyl-CoA; 1-MLCL(0:0/16:0/16:0/16:0); 1-palmitoylglycerol 3-phosphate; 2-MLCL(16:0/16:0/16:0/0:0); CDP-DG(10:0/15:1(11Z)); CDP-DG(16:1(9Z)/27:1(9Z)); CL(10:0/15:1(11Z)/16:1(9Z)/27:1(9Z)); Coenzyme A; Cytidine monophosphate; Cytidine triphosphate; Glycerol 3-phosphate; Glycerone phosphate; Hydrogen Ion; NADP; NADPH; PA(10:0/15:1(11Z)); PG(16:0/16:0); PGP(16:0/16:0); Palmityl-CoA; Phosphate; Pyrophosphate; Water

## Steps
1. Hydrogen Ion + Glycerone phosphate + NADPH => NADP + Glycerol 3-phosphate
2. (2E)-Hexadecenoyl-CoA + Glycerol 3-phosphate => Coenzyme A + 1-palmitoylglycerol 3-phosphate; enzyme: Glycerol-3-phosphate O-acyltransferase (GPT2, SCT1)
3. Palmityl-CoA + 1-palmitoylglycerol 3-phosphate => Coenzyme A + PA(10:0/15:1(11Z)); enzyme: oleoyl-CoA: lysophosphatidate acyltransferase (LOA1, ALE1, TGL4, SLC1, TGL5)
4. Transport: PA(10:0/15:1(11Z)) [Mitochondrial Outer Membrane] => PA(10:0/15:1(11Z)) [Inner Membrane]; transporter: Ups1/Mdm35p heterodimer (UPS1, MDM35)
5. Transport: PA(10:0/15:1(11Z)) [Endoplasmic Reticulum] => PA(10:0/15:1(11Z)) [Mitochondrial Outer Membrane]; transporter: ERMES COMPLEX (MMM1, MDM12, MDM10, MDM34)
6. Cytidine triphosphate + Hydrogen Ion + PA(10:0/15:1(11Z)) => Pyrophosphate + CDP-DG(10:0/15:1(11Z)); enzyme: Phosphatidate cytidylyltransferase (CDS1, TAM41); EC 2.7.7.41
7. Glycerol 3-phosphate + CDP-DG(10:0/15:1(11Z)) => Cytidine monophosphate + PGP(16:0/16:0) + Hydrogen Ion; enzyme: CDP-diacylglycerol--glycerol-3-phosphate 3-phosphatidyltransferase (PGS1); EC 2.7.8.5
8. Water + PGP(16:0/16:0) => PG(16:0/16:0) + Phosphate; enzyme: Phosphatidylglycerophosphatase GEP4, mitochondrial (GEP4); EC 3.1.3.27
9. PG(16:0/16:0) + CDP-DG(16:1(9Z)/27:1(9Z)) => Cytidine monophosphate + CL(10:0/15:1(11Z)/16:1(9Z)/27:1(9Z)) + Hydrogen Ion; enzyme: Cardiolipin synthase (CMP-forming) (CRD1); EC 2.7.8.41
10. CL(10:0/15:1(11Z)/16:1(9Z)/27:1(9Z)) => CL(10:0/15:1(11Z)/16:1(9Z)/27:1(9Z)) (the change is not specified)
11. CL(10:0/15:1(11Z)/16:1(9Z)/27:1(9Z)) => 1-MLCL(0:0/16:0/16:0/16:0); enzyme: lipase Cldp1 (CENPK1137D_3078)
12. 1-MLCL(0:0/16:0/16:0/16:0) => 2-MLCL(16:0/16:0/16:0/0:0)
13. 2-MLCL(16:0/16:0/16:0/0:0) => 2-MLCL(16:0/16:0/16:0/0:0) (the change is not specified)
14. 2-MLCL(16:0/16:0/16:0/0:0) => CL(10:0/15:1(11Z)/16:1(9Z)/27:1(9Z)); enzyme: transacylase Taz1p (CENPK1137D_1833)

## References
PMID 8196651, PMID 7961476, PMID 15210723, PMID 7476212, PMID 8789261, PMID 9169874, PMID 11544256, PMID 8196765, PMID 24374639, PMID 7608137, PMID 1332308, PMID 8972579, PMID 8203164